Gut microbiome atlas model msp_0882c: Glycine, serine and threonine metabolism
Organism: Candidatus Gastranaerophilus phascolarctosicola (metagenomic species pangenome msp_0882c)
10 reactions.
The model file names no subsystems; reactions are grouped by the subsystem or pathway that their identifiers have in BiGG, VMH, KEGG or MetaCyc, so a group may be only a fragment of its pathway.

1. ATP:L-aspartate 4-phosphotransferase, EC 2.7.2.4
   ATP + L-Aspartate + H+ ⇌ ADP + 4-Phospho-L-aspartate  (cytosol)

2. L-Aspartate-4-semialdehyde:NADP+ oxidoreductase (phosphorylating), EC 1.2.1.11
   NADP + Phosphate + L-Aspartate4-semialdehyde ⇌ NADPH + 4-Phospho-L-aspartate  (cytosol)

3. L-Cystathionine Lysteine-lyase (deaminating), EC 4.4.1.1
   H2O + Cystathionine ⇌ NH3 + L-Cysteine + 2-Oxobutyrate  (cytosol)

4. ATP:L-homoserine O-phosphotransferase, EC 2.7.1.39
   ATP + L-Homoserine → ADP + O-Phospho-L-homoserine  (cytosol)

5. O-Phospho-L-homoserine phospho-lyase (adding water), EC 4.2.3.1, 4.2.99.2
   H2O + O-Phospho-L-homoserine → Phosphate + H+ + L-Threonine  (cytosol)

6. L-serine ammonia-lyase, EC 4.2.1.13, 4.3.1.15, 4.3.1.17, 4.3.1.19
   L-Serine → NH3 + Pyruvate  (cytosol)

7. 5,10-Methylenetetrahydrofolate:glycine hydroxymethyltransferase, EC 2.1.2.1
   H2O + Glycine + 5-10-Methylenetetrahydrofolate ⇌ L-Serine + Tetrahydrofolate  (cytosol)

8. S-aminomethyldihydrolipoylprotein:(6S)-tetrahydrofolate, EC 2.1.2.10
   Tetrahydrofolate + S-Aminomethyldihydrolipoylprotein ⇌ NH3 + 5-10-Methylenetetrahydrofolate + Dihydrolipolprotein  (cytosol)

9. dihydrolipoylprotein:NAD+ oxidoreductase, EC 1.8.1.4
   NAD + Dihydrolipolprotein ⇌ NADH + H+ + Lipoylprotein  (cytosol)

10. glycine:lipoylprotein oxidoreductase (decarboxylating and, EC 1.4.4.2
   Glycine + H+ + Lipoylprotein → CO2 + S-Aminomethyldihydrolipoylprotein  (cytosol)